Starch and sucrose metabolism in Escherichia coli P0299917 9
Subsystem of AGORA2 Escherichia coli P0299917 9, a genome-scale metabolic model of Escherichia coli P0299917 9, version 2.01. It holds 20 reactions and 14 genes.

- Maltose + maltotriose -> D-glucose + Maltotetraose in the cytosol. Amylomaltase (maltotriose) (EC 2.4.1.25), encoded by ECP02999179_RS21665. MetaNetX MNXR94163.
- Maltose + phosphate <-> beta D-Glucose 1-phosphate + D-glucose in the cytosol. Maltose phosphorylase (EC 2.4.1.8), encoded by ECP02999179_RS10630 and ECP02999179_RS10630. MetaNetX MNXR93724.
- phosphate + Trehalose <-> beta D-Glucose 1-phosphate + D-glucose in the cytosol. alpha,alpha-Trehalose:orthophosphate beta-D-glucosyltransferase (EC 2.4.1.64), encoded by ECP02999179_RS10630 and ECP02999179_RS10630. MetaNetX MNXR93767.
- Maltose + Maltotetraose -> D-glucose + maltopentaose in the cytosol. Amylomaltase (maltotetraose) (EC 2.4.1.25), encoded by ECP02999179_RS21665. MetaNetX MNXR94164.
- Maltose + maltopentaose -> D-glucose + Maltohexaose in the cytosol. Amylomaltase (maltopentaose) (EC 2.4.1.25), encoded by ECP02999179_RS21665. MetaNetX MNXR94165.
- Maltose + Maltohexaose -> D-glucose + maltoheptaose in the cytosol. Amylomaltase (maltohexaose) (EC 2.4.1.25), encoded by ECP02999179_RS21665. MetaNetX MNXR94166.
- maltoheptaose + phosphate <-> D-Glucose 1-phosphate + Maltohexaose in the cytosol. Maltodextrin phosphorylase (maltoheptaose) (EC 2.4.1.1), encoded by ECP02999179_RS21670. MetaNetX MNXR39736.
- maltopentaose + phosphate <-> D-Glucose 1-phosphate + Maltotetraose in the cytosol. Maltodextrin phosphorylase (maltopentaose) (EC 2.4.1.1), encoded by ECP02999179_RS21670. MetaNetX MNXR83380.
- Maltohexaose + phosphate <-> D-Glucose 1-phosphate + maltopentaose in the cytosol. Maltodextrin phosphorylase (maltohexaose) (EC 2.4.1.1), encoded by ECP02999179_RS21670. MetaNetX MNXR39735.
- cellobiose + H2O <-> 2 beta D-glucose in the cytosol. 1,4-beta-D-Glucan glucohydrolase, reversible (EC 3.2.1.21), encoded by ECP02999179_RS15020. MetaNetX MNXR14507.
- ADP alpha-D-glucoside(2-) -> ADP + Glycogen + H+ in the cytosol. glycogen synthase (ADPGlc) (EC 2.4.1.21), encoded by ECP02999179_RS21740. MetaNetX MNXR80378.
- Glycogen + phosphate -> D-Glucose 1-phosphate in the cytosol. glycogen phosphorylase, encoded by ECP02999179_RS21670 or ECP02999179_RS21735. MetaNetX MNXR93939.
- H2O + Maltose -> 2 D-glucose in the cytosol. Alpha-Glucosidase (EC 3.2.1.20), encoded by ECP02999179_RS04835. KEGG R00028; MetaNetX MNXR101350.
- H2O + Maltose 6-phosphate -> D-Glucose 6-phosphate + D-glucose in the cytosol. maltose-6-phosphate hydrolase (EC 3.2.1.122), no gene assigned. MetaNetX MNXR93691.
- D-Glucose 6-phosphate + UDPglucose -> H+ + alpha,alpha-Trehalose 6-phosphate + UDP in the cytosol. alpha,alpha-trehalose-phosphate synthase (UDP-forming) (EC 2.4.1.15), encoded by ECP02999179_RS13775. MetaNetX MNXR69996.
- H2O + alpha,alpha-Trehalose 6-phosphate -> D-Glucose 6-phosphate + D-glucose in the cytosol. trehalose-6-phosphate hydrolase (EC 3.2.1.93), encoded by ECP02999179_RS26560. MetaNetX MNXR93690.
- H2O + alpha,alpha-Trehalose 6-phosphate -> phosphate + Trehalose in the cytosol. trehalose-phosphatase (EC 3.1.3.12), encoded by ECP02999179_RS13780. MetaNetX MNXR5121.
- H2O + Trehalose -> 2 D-glucose in the cytosol. Alpha, Alpha-Trehalase (EC 3.2.1.28), encoded by ECP02999179_RS09990 or ECP02999179_RS22355. KEGG R06103; MetaNetX MNXR95163.
- Acetyl-CoA + Maltose <-> Acetyl-maltose + CoA in the cytosol. maltose O-acetyltransferase (EC 2.3.1.79), encoded by ECP02999179_RS05135. MetaNetX MNXR3392.
- H2O + UDPglucose -> D-Glucose 1-phosphate + 2 H+ + UMP in the cytosol. UDPglucose Pyrophosphohydrolase (EC 3.6.1.45, 3.6.1.8, 3.6.1.9), encoded by ECP02999179_RS05245. KEGG R00287; MetaNetX MNXR105070.

Genes: ECP02999179_RS21665, ECP02999179_RS15020, ECP02999179_RS21670, ECP02999179_RS21735, ECP02999179_RS21740, ECP02999179_RS04835, ECP02999179_RS05135, ECP02999179_RS10630, ECP02999179_RS26560, ECP02999179_RS13780, ECP02999179_RS13775, ECP02999179_RS09990, ECP02999179_RS22355, ECP02999179_RS05245